4-oxopentanoate degradation in Faecalibacterium taiwanense
Subsystem of faecalibacterium_taiwanense (brovolia/bacmodel), a genome-scale metabolic model of Faecalibacterium taiwanense. It holds 22 reactions and 3 genes.

- CoA + 3-Oxoadipyl-CoA -> Acetyl-CoA + Succinyl-CoA in the cytosol. Succinyl-CoA:acetyl-CoA C-acyltransferase (EC 2.3.1.16, 2.3.1.9), encoded by scaffold2_size492260_286.
- 2 Acetyl-CoA <-> CoA + Acetoacetyl-CoA in the cytosol. Acetyl-CoA:acetyl-CoA C-acetyltransferase (EC 2.3.1.16, 2.3.1.9), encoded by scaffold2_size492260_286.
- 2 H+ + NADPH + Acetoacetyl-CoA -> NADP + 3-Hydroxybutanoyl-CoA in the cytosol. (S)-3-Hydroxybutanoyl-CoA:NADP+ oxidoreductase (EC 1.1.1.157), encoded by scaffold2_size492260_288.
- Acetyl-CoA + Propionyl-CoA <-> CoA + 2-Methylacetoacetyl-CoA in the cytosol. acetyl-CoA:propanoyl-CoA 2-C-acetyltransferase (EC 2.3.1.16, 2.3.1.9), encoded by scaffold2_size492260_286.
- Acetyl-CoA + Butyryl-CoA <-> CoA + 3-Oxohexanoyl-CoA in the cytosol. butanoyl-CoA:acetyl-CoA C-butanoyltransferase (EC 2.3.1.16, 2.3.1.9), encoded by scaffold2_size492260_286.
- Acetyl-CoA + Octanoyl-CoA <-> CoA + 3-Oxodecanoyl-CoA in the cytosol. Octanoyl-CoA:acetyl-CoA C-acyltransferase (EC 2.3.1.16, 2.3.1.9), encoded by scaffold2_size492260_286.
- Acetyl-CoA + Myristoyl-CoA <-> CoA + 3-Oxopalmitoyl-CoA in the cytosol. myristoyl-CoA:acetylCoA C-myristoyltransferase (EC 2.3.1.16, 2.3.1.9), encoded by scaffold2_size492260_286.
- Acetyl-CoA + Decanoyl-CoA <-> CoA + 3-Oxododecanoyl-CoA in the cytosol. Decanoyl-CoA:acetyl-CoA C-acyltransferase (EC 2.3.1.16, 2.3.1.9), encoded by scaffold2_size492260_286.
- Acetyl-CoA + Hexanoyl-CoA <-> CoA + 3-Oxooctanoyl-CoA in the cytosol. Hexanoyl-CoA:acetyl-CoA C-acyltransferase (EC 2.3.1.16, 2.3.1.9), encoded by scaffold2_size492260_286.
- CoA + Benzoyl acetyl-CoA <-> H+ + Acetyl-CoA + Benzoyl-CoA in the cytosol. rxn03796 (EC 2.3.1.16, 2.3.1.9), encoded by scaffold2_size492260_286.
- Acetyl-CoA + Acyl-CoA <-> CoA + 3-Oxoacyl-CoA in the cytosol. Acyl-CoA:acetyl-CoA C-acyltransferase (EC 2.3.1.16, 2.3.1.9), encoded by scaffold2_size492260_286.
- Acetyl-CoA + Lauroyl-CoA <-> CoA + 3-Oxotetradecanoyl-CoA in the cytosol. Lauroyl-CoA:acetyl-CoA C-acyltransferase (EC 2.3.1.16, 2.3.1.9), encoded by scaffold2_size492260_286.
- Acetyl-CoA + OPC6-CoA <-> CoA + 3-Oxo-OPC8-CoA in the cytosol. rxn07681 (EC 2.3.1.16, 2.3.1.9), encoded by scaffold2_size492260_286.
- Acetyl-CoA + OPC4-CoA <-> CoA + 3-Oxo-OPC6-CoA in the cytosol. rxn07685 (EC 2.3.1.16, 2.3.1.9), encoded by scaffold2_size492260_286.
- Acetyl-CoA + (+)-7-Isojasmonic acid CoA <-> CoA + 3-Oxo-OPC4-CoA in the cytosol. rxn07689 (EC 2.3.1.16, 2.3.1.9), encoded by scaffold2_size492260_286.
- Acetyl-CoA + (4Z,7Z,10Z,13Z,16Z,19Z)-Docosahexaenoyl-CoA <-> CoA + (6Z,9Z,12Z,15Z,18Z,21Z)-3-Oxotetracosahexa-6,9,12,15,18,21-enoyl-CoA in the cytosol. rxn07727 (EC 2.3.1.16, 2.3.1.9), encoded by scaffold2_size492260_286.
- Acetyl-CoA + (4Z,7Z,10Z,13Z,16Z)-Docosapentaenoyl-CoA <-> CoA + (6Z,9Z,12Z,15Z,18Z)-3-Oxotetracosapenta-6,9,12,15,18-enoyl-CoA in the cytosol. rxn07743 (EC 2.3.1.16, 2.3.1.9), encoded by scaffold2_size492260_286.
- CoA + 7-Methyl-3-oxo-6-octenoyl-CoA <-> Acetyl-CoA + 5-Methylhex-4-enoyl-CoA in the cytosol. 7-methyl-3-oxo-6-octenoyl-CoA:acetyl-CoA C-acyltransferase (EC 2.3.1.16, 2.3.1.9), encoded by scaffold2_size492260_286.
- CoA + 5-Methyl-3-oxo-4-hexenoyl-CoA <-> H+ + Acetyl-CoA + Dimethylacryloyl-CoA in the cytosol. 3-methylcrotonyl-CoA:acetyl-CoA C-acyltransferase (EC 2.3.1.16, 2.3.1.9), encoded by scaffold2_size492260_286.
- ATP + CoA + Butyrate -> PPi + H+ + AMP + Butyryl-CoA in the cytosol. Butanoate:CoA ligase (AMP-forming) (EC 6.2.1.2, 6.2.1.3), encoded by scaffold1_size448814_120.
- CoA + 3alpha,7alpha-Dihydroxy-5beta-24-oxocholestanoyl-CoA -> Propionyl-CoA + Chenodeoxyglycocholoyl-CoA in the cytosol. acetyl-CoA C-acyltransferase, putative / 3-ketoacyl-CoA thiolase, putative (EC 2.3.1.16, 2.3.1.9), encoded by scaffold2_size492260_286.
- CoA + 3-Oxostearoyl-CoA -> H+ + Acetyl-CoA + Palmitoyl-CoA in the cytosol. 3-ketoacyl-CoA thiolase (EC 2.3.1.16, 2.3.1.9), encoded by scaffold2_size492260_286.

Genes: scaffold2_size492260_286, scaffold1_size448814_120, scaffold2_size492260_288